Path2Models BMID000000141335: Carbon fixation in photosynthetic organisms
Organism: Lactobacillus reuteri (strain JCM 1112)
16 reactions and 24 genes.
The model assigns no subsystems; reactions are grouped by the KEGG pathway of their KEGG reaction, so a group may be only a fragment of its pathway. Arrows are two-way because the pipeline did not curate directions.

reaction | equation | compartment | EC | gene rule | PMID
D-fructose-1,6-bisphosphate D-glyceraldehyde-3-phosphate-lyase (glycerone-phosphate-forming) | D-fructofuranose 1,6-bisphosphate(4-) <-> D-glyceraldehyde 3-phosphate + glycerone phosphate | intracellular | 4.1.2.13 | LAR_0229 or MetaCyc_GHNR_239_MONOMER | -
D-glyceraldehyde-3-phosphate:NAD+ oxidoreductase (phosphorylating) | H(+) + NADH(2-) + 3-phosphonato-D-glyceroyl phosphate(4-) <-> D-glyceraldehyde 3-phosphate + NAD(+) + phosphate | intracellular | 1.2.1.12, 1.2.1.13, 1.2.1.59 | LAR_0381 or MetaCyc_GHNR_401_MONOMER | -
D-glyceraldehyde-3-phosphate aldose-ketose-isomerase | glycerone phosphate <-> D-glyceraldehyde 3-phosphate | intracellular | 5.3.1.1 | LAR_0162 or LAR_0228 or LAR_0383 or MetaCyc_GHNR_170_MONOMER or MetaCyc_GHNR_238_MONOMER or MetaCyc_GHNR_403_MONOMER | -
D-Xylulose 5-phosphate D-glyceraldehyde-3-phosphate-lyase (adding phosphate; acetyl-phosphate-forming) | H2O + acetyl phosphate(2-) + D-glyceraldehyde 3-phosphate <-> D-xylulose 5-phosphate(2-) + phosphate | intracellular | 4.1.2.22, 4.1.2.9 | LAR_1574 or MetaCyc_GHNR_1655_MONOMER | -
D-Ribulose-5-phosphate 3-epimerase | D-xylulose 5-phosphate(2-) <-> D-ribulose 5-phosphate(2-) | intracellular | 5.1.3.1 | LAR_1100 or MetaCyc_GHNR_1160_MONOMER | -
D-ribose-5-phosphate aldose-ketose-isomerase | D-ribulose 5-phosphate(2-) <-> D-ribose 5-phosphate | intracellular | 5.3.1.20, 5.3.1.6 | LAR_0286 or MetaCyc_GHNR_305_MONOMER | -
D-glyceraldehyde-3-phosphate:NADP+ oxidoreductase (phosphorylating) | H(+) + 3-phosphonato-D-glyceroyl phosphate(4-) + NADPH <-> NADP(+) + D-glyceraldehyde 3-phosphate + phosphate | intracellular | 1.2.1.13, 1.2.1.59 | LAR_0381 or MetaCyc_GHNR_401_MONOMER | -
(S)-Malate:NADP+ oxidoreductase(oxaloacetate-decarboxylating) | CO(2) + pyruvate + NADPH <-> NADP(+) + (S)-malate | intracellular | 1.1.1.38, 1.1.1.39, 1.1.1.40, 4.1.1.3 | MetaCyc_GHNR_734_MONOMER or MetaCyc_GHNR_1522_MONOMER | -
(S)-malate:NAD+ oxidoreductase (decarboxylating) | NAD(+) + (S)-malate <-> NADH(2-) + CO(2) + pyruvate | intracellular | 1.1.1.38, 1.1.1.39, 1.1.1.40, 4.1.1.3 | LAR_1441 or MetaCyc_GHNR_734_MONOMER or MetaCyc_GHNR_1522_MONOMER | -
ATP:oxaloacetate carboxy-lyase (transphosphorylating;phosphoenolpyruvate-forming) | CO(2) + ADP + phosphoenolpyruvate <-> ATP + oxaloacetate | intracellular | 4.1.1.49 | - | -
(S)-malate:NADP+ oxidoreductase | H(+) + oxaloacetate + NADPH <-> NADP(+) + (S)-malate | intracellular | 1.1.1.299, 1.1.1.82 | MetaCyc_GHNR_734_MONOMER or MetaCyc_GHNR_1522_MONOMER | -
(S)-malate:NAD+ oxidoreductase | H(+) + NADH(2-) + oxaloacetate <-> NAD(+) + (S)-malate | intracellular | 1.1.1.299, 1.1.1.37, 1.1.1.38 | MetaCyc_GHNR_1267_MONOMER | -
L-Aspartate:2-oxoglutarate aminotransferase | oxaloacetate + L-glutamate <-> 2-oxoglutarate + L-aspartate(1-) | intracellular | 2.6.1.1 | MetaCyc_GHNR_644_MONOMER | -
Sedoheptulose 1,7-bisphosphate D-glyceraldehyde-3-phosphate-lyase | D-erythrose 4-phosphate(2-) + glycerone phosphate <-> sedoheptulose 1,7-bisphosphate(4-) | intracellular | 4.1.2.-, 4.1.2.13 | LAR_0229 | -
ATP:3-phospho-D-glycerate 1-phosphotransferase | 3-phosphonato-D-glyceroyl phosphate(4-) + ADP <-> 3-phospho-D-glycerate + ATP | intracellular | 2.7.2.3 | LAR_0382 or MetaCyc_GHNR_402_MONOMER | -
D-Fructose-1,6-bisphosphate 1-phosphohydrolase | H2O + D-fructofuranose 1,6-bisphosphate(4-) <-> beta-D-fructofuranose 6-phosphate(2-) + phosphate | intracellular | 3.1.3.11 | MetaCyc_GHNR_224_MONOMER | -